Sulfur metabolism in Clostridioides difficile CD196
Subsystem of 645462.3 (emmamglass/PATHGENN), a genome-scale metabolic model of Clostridioides difficile CD196. It holds 4 reactions and 6 genes.
The model file names no subsystems; reactions are grouped by the subsystem or pathway that their identifiers have in BiGG, VMH, KEGG or MetaCyc, so a group may be only a fragment of its pathway.
Gene identifiers with a prefix, such as dal:Dalk_4207, appear to be sequence matches in KEGG and can belong to other species.

reaction | equation | compartment | EC | gene rule | PMID
rxn16343_c: dimethyl sulfide:menaquinone oxidoreductase | Methyl sulfide + mql7 + H2O <-> DMSO + Menaquinol | cytosol | 1.8.5.3 | dal:Dalk_4207 or vfi:VF_A0081 | -
rxn33222_c: 3'-Phospho-5'-Adenylyl Sulfate 3'-Phosphohydrolase | H2O + 3-phosphoadenylylsulfate -> Phosphate + APS | cytosol | 3.1.3.7 | cdc:CD196_1175 or oho:Oweho_1258 | -
rxn01416_c: thiosulfate:cyanide sulfurtranserase | HCN + H2S2O3 <-> Thiocyanate + H+ + Sulfite | cytosol | 2.8.1.1 | cdf:CD630_15350 | -
rxn07204_c: alkanesulfonate, reduced-FMN:oxygen oxidoreductase | Alkanesulfonate + O2 + FMNH2 <-> H2O + FMN + Sulfite + RCHO | cytosol | 1.14.14.5 | pam:PANA_1376 | -